Phenylalanine metabolism in Acinetobacter baumannii ABNIH14
Subsystem of AGORA2 Acinetobacter baumannii ABNIH14, a genome-scale metabolic model of Acinetobacter baumannii ABNIH14, version 2.01. It holds 18 reactions and 25 genes.

- D-Erythrose 4-phosphate + H2O + Phosphoenolpyruvate => 2-Dehydro-3-deoxy-D-arabino-heptonate 7-phosphate + phosphate in the cytosol. 3-deoxy-D-arabino-heptulosonate 7-phosphate synthetase (EC 4.1.2.15), encoded by (ABNIH14_RS30875 or ABNIH14_RS31795) and unknown genes.
- 2-Dehydro-3-deoxy-D-arabino-heptonate 7-phosphate => 3-Dehydroquinate + phosphate in the cytosol. 3-dehydroquinate synthase (EC 4.2.3.4), encoded by ABNIH14_RS31950.
- 3-Dehydroquinate => 3-Dehydroshikimate + H2O in the cytosol. 3-dehydroquinate dehydratase, irreversible (EC 4.2.1.10), encoded by ABNIH14_RS25475 or ABNIH14_RS33305.
- 3-Dehydroshikimate => Protocatechuate + H2O in the cytosol. 3-Dehydroshikimate hydro-lyase (EC 4.2.1.118), encoded by ABNIH14_RS25470.
- 3-Dehydroshikimate + H+ + NADPH <=> NADP+ + Shikimate in the cytosol. shikimate dehydrogenase (EC 1.1.1.25), encoded by ABNIH14_RS24105.
- ATP + Shikimate => ADP + H+ + Shikimate 5-phosphate in the cytosol. shikimate kinase (EC 2.7.1.71), encoded by 1094478.3.2278_1.peg.
- Phosphoenolpyruvate + Shikimate 5-phosphate <=> 5-O-(1-Carboxyvinyl)-3-phosphoshikimate + phosphate in the cytosol. 3-phosphoshikimate 1-carboxyvinyltransferase (EC 2.5.1.19), encoded by 1094478.3.326_23_6.peg.
- 5-O-(1-Carboxyvinyl)-3-phosphoshikimate => chorismate + phosphate in the cytosol. chorismate synthase (EC 4.2.3.5), encoded by 1094478.3.1695_9.peg.
- chorismate => Prephenate in the cytosol. chorismate mutase (EC 5.4.99.5), encoded by 1094478.3.327_10_13.peg.
- L-Arogenate + Oxaloacetate <=> L-aspartate + Prephenate in the cytosol. L-arogenate:2-oxoglutarate aminotransferase (EC 2.6.1.57), encoded by 1094478.3.1416_21.peg or 1094478.3.1570_21.peg or 1094478.3.1585_21.peg or 1094478.3.2034_21.peg or 1094478.3.2529_21.peg or 1094478.3.3427_16.peg or 1094478.3.346_21.peg or 1094478.3.3500_20.peg or 1094478.3.3609_21.peg.
- H+ + Prephenate => CO2 + H2O + keto-phenylpyruvate in the cytosol. prephenate dehydratase (EC 4.2.1.51), encoded by 1094478.3.327_10_13.peg.
- 2-Oxoglutarate + L-phenylalanine <=> L-glutamate + keto-phenylpyruvate in the cytosol. Phenylalanine Transaminase (EC 2.6.1.1, 2.6.1.42, 2.6.1.5, 2.6.1.57, 2.6.1.58, 2.6.1.9), encoded by 1094478.3.1416_21.peg or 1094478.3.1570_21.peg or 1094478.3.1585_21.peg or 1094478.3.2034_21.peg or 1094478.3.2529_21.peg or 1094478.3.3427_16.peg or 1094478.3.346_21.peg or 1094478.3.3500_20.peg or 1094478.3.3609_21.peg.
- O2 + keto-phenylpyruvate => 2-Hydroxyphenylacetate + CO2 in the cytosol. Phenylpyruvate:Oxygen Oxidoreductase (Hydroxylating, Decarboxylating) (EC 1.13.11.27), encoded by ABNIH14_RS30635.
- Pyrroloquinoline-quinone + Quinate => 3-Dehydroquinate + Reduced pyrroloquinoline-quinone in the cytosol. Quinate:pyrroloquinoline-quinone 5-oxidoreductase (EC 1.1.99.25), encoded by ABNIH14_RS39150 or ABNIH14_RS25460.
- H2O + NAD+ + phenylacetaldehyde => 2 H+ + NADH + phenylacetate in the cytosol. Phenylacetaldehyde:NAD+ Oxidoreductase Phenylalanine Metabolism Styrene Degradation (EC 1.2.1.5), encoded by ABNIH14_RS25330.
- ATP + CoA + phenylacetate => AMP + phenylacetyl-CoA(4-) + Diphosphate in the cytosol. Phenylacetate Coenzyme A Ligase (EC 6.2.1.30), encoded by ABNIH14_RS32180.
- H2O + O2 + phenylacetyl-CoA(4-) => cis-dihydrodiol derivative of phenylacetyl-CoA in the cytosol. predicted multicomponent oxygenase/reductase subunit for phenylacetic acid degradation (EC 1.14.13.149), no gene assigned.
- CoA + cis-dihydrodiol derivative of phenylacetyl-CoA + H2O => Acetyl-CoA + 3-hydroxyadipyl-CoA in the cytosol. Beta-ketoadipyl-CoA thiolase (EC 2.3.1.16), no gene assigned.